Cardiolipin Biosynthesis CL(16:0/16:0/16:0/i-18:0) (SMP0205890)

Organism: Homo sapiens
Category: Metabolic

Description
Cardiolipin (CL) is an important component of the inner mitochondrial membrane where it constitutes about 20% of the total lipid composition. It is essential for the optimal function of numerous enzymes that are involved in mitochondrial energy metabolism (Wikipedia). Cardiolipin biosynthesis occurs mainly in the mitochondria, but there also exists an alternative synthesis route for CDP-diacylglycerol that takes place in the endoplasmic reticulum. This second route may supplement this pathway. All membrane-localized enzymes are coloured dark green in the image. First, dihydroxyacetone phosphate (or glycerone phosphate) from glycolysis is used by the cytosolic enzyme glycerol-3-phosphate dehydrogenase [NAD(+)] to synthesize sn-glycerol 3-phosphate. Second, the mitochondrial outer membrane enzyme glycerol-3-phosphate acyltransferase esterifies an acyl-group to the sn-1 position of sn-glycerol 3-phosphate to form 1-acyl-sn-glycerol 3-phosphate (lysophosphatidic acid or LPA). Third, the enzyme 1-acyl-sn-glycerol-3-phosphate acyltransferase converts LPA into phosphatidic acid (PA or 1,2-diacyl-sn-glycerol 3-phosphate) by esterifying an acyl-group to the sn-2 position of the glycerol backbone. PA is then transferred to the inner mitochondrial membrane to continue cardiolipin synthesis. Fourth, magnesium-dependent phosphatidate cytidylyltransferase catalyzes the conversion of PA into CDP-diacylglycerol. Fifth, CDP-diacylglycerol--glycerol-3-phosphate 3-phosphatidyltransferase synthesizes phosphatidylglycerophosphate (PGP). Sixth, phosphatidylglycerophosphatase and protein-tyrosine phosphatase dephosphorylates PGP to form phosphatidylglycerol (PG). Last, cardiolipin synthase catalyzes the synthesis of cardiolipin by transferring a phosphatidyl group from a second CDP-diacylglycerol to PG. It requires a divalent metal cation cofactor.

Proteins
Glycerol-3-phosphate dehydrogenase [NAD(+)], cytoplasmic (GPD1, P21695); 1-Acyl-sn-glycerol-3-phosphate acyltransferase epsilon (AGPAT5, Q9NUQ2); Phosphatidate cytidylyltransferase 2 (CDS2, O95674); CDP-diacylglycerol--glycerol-3-phosphate 3-phosphatidyltransferase, mitochondrial (PGS1, Q32NB8); Phosphatidylglycerophosphatase and protein-tyrosine phosphatase 1 (PTPMT1, Q8WUK0); Cardiolipin synthase (CRLS1, Q9UJA2); Glycerol-3-phosphate acyltransferase

Genes in the diagram
GPAM

Metabolites
CDP-DG(16:0/16:0); Coenzyme A; Cytidine monophosphate; Cytidine triphosphate; Dihydroxyacetone phosphate; Glycerol 3-phosphate; Hydrogen Ion; LysoPA(16:0/0:0); NAD; NADH; PA(16:0/16:0); PG(16:0/16:0); PGP(16:0/16:0); Phosphate; Pyrophosphate; Water

Reactions among these elements
1. Dihydroxyacetone phosphate + NADH => Glycerol 3-phosphate + NAD; catalysed by Glycerol-3-phosphate dehydrogenase [NAD(+)], cytoplasmic (GPD1)
2. LysoPA(16:0/0:0) => PA(16:0/16:0); catalysed by Phosphatidate cytidylyltransferase 2
3. Cytidine triphosphate + PA(16:0/16:0) => Pyrophosphate + CDP-DG(16:0/16:0); catalysed by Phosphatidate cytidylyltransferase 2 (CDS2)
4. CDP-DG(16:0/16:0) => PGP(16:0/16:0); catalysed by CDP-diacylglycerol--glycerol-3-phosphate 3-phosphatidyltransferase, mitochondrial (PGS1)
5. PGP(16:0/16:0) => PG(16:0/16:0); catalysed by Phosphatidylglycerophosphatase and protein-tyrosine phosphatase 1 (PTPMT1)
6. PGP(16:0/16:0) + Water => PG(16:0/16:0) + Phosphate; catalysed by Phosphatidylglycerophosphatase and protein-tyrosine phosphatase 1 (PTPMT1)
7. CDP-DG(16:0/16:0) + Glycerol 3-phosphate => PGP(16:0/16:0) + Cytidine monophosphate; catalysed by CDP-diacylglycerol--glycerol-3-phosphate 3-phosphatidyltransferase, mitochondrial (PGS1)

References
PMID 16678169, PMID 21173190, PMID 22409430, PMID 18238778, PMID 16460752, PMID 24549054, PMID 7772607, PMID 14702039, PMID 17974005